One subsystem of Enterobacter-Hormaechei (paromita98/RECONSTRUCTION-OF-GENOME-SCALE-METABOLIC-MODEL), a genome-scale metabolic model of Enterobacter hormaechei: 43 reactions and 16 genes.

reaction | equation | compartment | EC | gene rule | PMID
2-phospho-D-glycerate hydro-lyase (phosphoenolpyruvate-forming) | 2-Phospho-D-glycerate <=> H2O + Phosphoenolpyruvate | cytosol | 4.2.1.11 | NZ_CP035385_1_3715642_3714347 | -
ATP:pyruvate 2-O-phosphotransferase | H+ + ADP + Phosphoenolpyruvate => Pyruvate + ATP | cytosol | 2.7.1.40 | NZ_CP035385_1_1999276_1997873 or NZ_CP035385_1_2841528_2843135 | -
ATP:pyruvate,water phosphotransferase | H2O + Pyruvate + ATP => Phosphate + 3 H+ + AMP + Phosphoenolpyruvate | cytosol | 2.7.9.2 | NZ_CP035385_1_1964084_1966432 | -
GTP:pyruvate 2-O-phosphotransferase | H+ + Phosphoenolpyruvate + GDP => Pyruvate + GTP | cytosol | 2.7.1.40 | NZ_CP035385_1_1999276_1997873 or NZ_CP035385_1_2841528_2843135 | -
CTP:pyruvate 2-O-phosphotransferase | H+ + Phosphoenolpyruvate + CDP => Pyruvate + CTP | cytosol | 2.7.1.40 | NZ_CP035385_1_1999276_1997873 or NZ_CP035385_1_2841528_2843135 | -
CTP:D-fructose-6-phosphate 1-phosphotransferase | CTP + D-fructose-6-phosphate => H+ + CDP + D-fructose-1,6-bisphosphate | cytosol | 2.7.1.11 | NZ_CP035385_1_4731808_4730849 | -
D-Fructose-1,6-bisphosphate 1-phosphohydrolase | H2O + D-fructose-1,6-bisphosphate => Phosphate + D-fructose-6-phosphate | cytosol | 3.1.3.11 | NZ_CP035385_1_4723506_4724513 or NZ_CP035385_1_486902_485907 | -
ATP:D-fructose-6-phosphate 1-phosphotransferase | ATP + D-fructose-6-phosphate => H+ + ADP + D-fructose-1,6-bisphosphate | cytosol | 2.7.1.11 | NZ_CP035385_1_4731808_4730849 | -
D-fructose-1,6-bisphosphate D-glyceraldehyde-3-phosphate-lyase (glycerone-phosphate-forming) | D-fructose-1,6-bisphosphate <=> Glycerone-phosphate + Glyceraldehyde3-phosphate | cytosol | 4.1.2.13, 4.1.2.7 | NZ_CP035385_1_3135763_3134714 | -
D-glyceraldehyde-3-phosphate aldose-ketose-isomerase | Glyceraldehyde3-phosphate <=> Glycerone-phosphate | cytosol | 5.3.1.1 | NZ_CP035385_1_4726600_4727310 | -
Sedoheptulose 1,7-bisphosphate D-glyceraldehyde-3-phosphate-lyase | Sedoheptulose 1,7-bisphosphate <=> Glycerone-phosphate + D-Erythrose4-phosphate | cytosol | 4.1.2.13, 4.1.2.7 | NZ_CP035385_1_3135763_3134714 | -
D-Fructose 1-phosphate D-glyceraldehyde-3-phosphate-lyase | D-fructose-1-phosphate <=> Glycerone-phosphate + D-Glyceraldehyde | cytosol | 4.1.2.13, 4.1.2.7 | NZ_CP035385_1_3135763_3134714 | -
beta-D-fructose-1,6-bisphosphate D-glyceraldehyde-3-phosphate-lyase (glycerone-phosphate-forming) | 1,6-di-O-phosphonato-beta-D-fructofuranose <=> Glycerone-phosphate + Glyceraldehyde3-phosphate | cytosol | 4.1.2.13, 4.1.2.7 | NZ_CP035385_1_3135763_3134714 | -
D-Glyceraldehyde-3-phosphate:NAD+ oxidoreductase(phosphorylating) | Phosphate + NAD + Glyceraldehyde3-phosphate <=> H+ + NADH + 1,3-Bisphospho-D-glycerate | cytosol | 1.2.1.12 | NZ_CP035385_1_1894952_1893948 or NZ_CP035385_1_2761532_2762536 or NZ_CP035385_1_3863628_3862618 | -
ATP:3-phospho-D-glycerate 1-phosphotransferase | 3-Phosphoglycerate + ATP <=> ADP + 1,3-Bisphospho-D-glycerate | cytosol | 2.7.2.3 | NZ_CP035385_1_3862559_3861402 | -
UTP:D-fructose-6-phosphate 1-phosphotransferase | UTP + D-fructose-6-phosphate => H+ + UDP + D-fructose-1,6-bisphosphate | cytosol | 2.7.1.11 | NZ_CP035385_1_4731808_4730849 | -
ITP:D-fructose-6-phosphate 1-phosphotransferase | ITP + D-fructose-6-phosphate => H+ + IDP + D-fructose-1,6-bisphosphate | cytosol | 2.7.1.11 | NZ_CP035385_1_4731808_4730849 | -
ITP:pyruvate 2-O-phosphotransferase | H+ + Phosphoenolpyruvate + IDP => Pyruvate + ITP | cytosol | 2.7.1.40 | NZ_CP035385_1_1999276_1997873 or NZ_CP035385_1_2841528_2843135 | -
ITP:Sedoheptulose 7-phosphate 1-phosphotransferase | ITP + Sedoheptulose7-phosphate => H+ + IDP + Sedoheptulose 1,7-bisphosphate | cytosol | 2.7.1.11 | NZ_CP035385_1_4731808_4730849 | -
ITP:D-Tagatose 6-phosphate 1-phosphotransferase | ITP + D-Tagatose 6-phosphate => H+ + IDP + D-Tagatose 1,6-biphosphate | cytosol | 2.7.1.11 | NZ_CP035385_1_4731808_4730849 | -
ITP:D-fructose-6-phosphate 1-phosphotransferase | ITP + 6-O-phosphonato-beta-D-fructofuranose => H+ + IDP + 1,6-di-O-phosphonato-beta-D-fructofuranose | cytosol | 2.7.1.11 | NZ_CP035385_1_4731808_4730849 | -
beta-D-Fructose 1,6-bisphosphate 1-phosphohydrolase | H2O + 1,6-di-O-phosphonato-beta-D-fructofuranose => Phosphate + 6-O-phosphonato-beta-D-fructofuranose | cytosol | 3.1.3.11 | NZ_CP035385_1_4723506_4724513 or NZ_CP035385_1_486902_485907 | -
CTP:D-fructose-6-phosphate 1-phosphotransferase | CTP + 6-O-phosphonato-beta-D-fructofuranose => H+ + CDP + 1,6-di-O-phosphonato-beta-D-fructofuranose | cytosol | 2.7.1.11 | NZ_CP035385_1_4731808_4730849 | -
Fructose-bisphosphatase | H2O + 1,6-di-O-phosphonato-beta-D-fructofuranose => Phosphate + D-fructose-6-phosphate | cytosol | 3.1.3.11 | NZ_CP035385_1_4723506_4724513 or NZ_CP035385_1_486902_485907 | -
D-glucose-6-phosphate aldose-ketose-isomerase | D-glucose-6-phosphate <=> D-fructose-6-phosphate | cytosol | 5.3.1.9 | NZ_CP035385_1_297669_299312 | -
beta-D-Glucose 6-phosphate ketol-isomerase | beta-D-Glucose 6-phosphate <=> D-fructose-6-phosphate | cytosol | 5.3.1.9 | NZ_CP035385_1_297669_299312 | -
UTP:D-fructose-6-phosphate 1-phosphotransferase | UTP + 6-O-phosphonato-beta-D-fructofuranose => H+ + UDP + 1,6-di-O-phosphonato-beta-D-fructofuranose | cytosol | 2.7.1.11 | NZ_CP035385_1_4731808_4730849 | -
alpha-D-Glucose 6-phosphate ketol-isomerase | 6-O-phosphonato-alpha-D-glucopyranose <=> 6-O-phosphonato-beta-D-fructofuranose | cytosol | 5.3.1.9 | NZ_CP035385_1_297669_299312 | -
ATP:D-fructose-6-phosphate 1-phosphotransferase | ATP + 6-O-phosphonato-beta-D-fructofuranose => H+ + ADP + 1,6-di-O-phosphonato-beta-D-fructofuranose | cytosol | 2.7.1.11 | NZ_CP035385_1_4731808_4730849 | -
CTP:Sedoheptulose 7-phosphate 1-phosphotransferase | CTP + Sedoheptulose7-phosphate => H+ + CDP + Sedoheptulose 1,7-bisphosphate | cytosol | 2.7.1.11 | NZ_CP035385_1_4731808_4730849 | -
CTP:D-Tagatose 6-phosphate 1-phosphotransferase | CTP + D-Tagatose 6-phosphate => H+ + CDP + D-Tagatose 1,6-biphosphate | cytosol | 2.7.1.11 | NZ_CP035385_1_4731808_4730849 | -
UTP:pyruvate 2-O-phosphotransferase | H+ + UDP + Phosphoenolpyruvate => Pyruvate + UTP | cytosol | 2.7.1.40 | NZ_CP035385_1_1999276_1997873 or NZ_CP035385_1_2841528_2843135 | -
UTP:Sedoheptulose 7-phosphate 1-phosphotransferase | UTP + Sedoheptulose7-phosphate => H+ + UDP + Sedoheptulose 1,7-bisphosphate | cytosol | 2.7.1.11 | NZ_CP035385_1_4731808_4730849 | -
UTP:D-Tagatose 6-phosphate 1-phosphotransferase | UTP + D-Tagatose 6-phosphate => H+ + UDP + D-Tagatose 1,6-biphosphate | cytosol | 2.7.1.11 | NZ_CP035385_1_4731808_4730849 | -
dATP:pyruvate 2-O-phosphotransferase | H+ + Phosphoenolpyruvate + dADP => Pyruvate + dATP | cytosol | 2.7.1.40 | NZ_CP035385_1_1999276_1997873 or NZ_CP035385_1_2841528_2843135 | -
dGTP:pyruvate 2-O-phosphotransferase | H+ + Phosphoenolpyruvate + dGDP => Pyruvate + dGTP | cytosol | 2.7.1.40 | NZ_CP035385_1_1999276_1997873 or NZ_CP035385_1_2841528_2843135 | -
NTP:pyruvate O2-phosphotransferase | H+ + Phosphoenolpyruvate + NDP => Pyruvate + NTP | cytosol | 2.7.1.40 | NZ_CP035385_1_1999276_1997873 or NZ_CP035385_1_2841528_2843135 | -
2,3-bisphospho-D-glycerate 2-phosphohydrolase | H2O + DPG => Phosphate + 2 H+ + 3-Phosphoglycerate | cytosol | 5.4.2.11, 3.1.3.13 | NZ_CP035385_1_1351363_1350668 | -
2-Phospho-D-glycerate 2,3-phosphomutase | 2-Phospho-D-glycerate <=> 3-Phosphoglycerate | cytosol | 5.4.2.12 | NZ_CP035385_1_1351363_1350668 or NZ_CP035385_1_156367_154826 | -
ATP:Sedoheptulose 7-phosphate 1-phosphotransferase | ATP + Sedoheptulose7-phosphate => H+ + ADP + Sedoheptulose 1,7-bisphosphate | cytosol | 2.7.1.11 | NZ_CP035385_1_4731808_4730849 | -
alpha-D-Glucose 6-phosphate ketol-isomerase | D-glucose-6-phosphate <=> beta-D-Glucose 6-phosphate | cytosol | 5.3.1.9 | NZ_CP035385_1_297669_299312 | -
ATP:D-tagatose-6-phosphate 1-phosphotransferase | ATP + D-Tagatose 6-phosphate => H+ + ADP + D-Tagatose 1,6-biphosphate | cytosol | 2.7.1.11 | NZ_CP035385_1_4731808_4730849 | -
3-Phospho-D-erythronate hydro-lyase | 3-Phospho-D-erythronate <=> H2O + Phosphoenol-4-deoxy-3-tetrulosonate | cytosol | 4.2.1.11 | NZ_CP035385_1_3715642_3714347 | -

Genes: NZ_CP035385_1_1964084_1966432, NZ_CP035385_1_1999276_1997873, NZ_CP035385_1_2841528_2843135, NZ_CP035385_1_3715642_3714347, NZ_CP035385_1_4731808_4730849, NZ_CP035385_1_4723506_4724513, NZ_CP035385_1_486902_485907, NZ_CP035385_1_297669_299312, NZ_CP035385_1_4726600_4727310, NZ_CP035385_1_1894952_1893948, NZ_CP035385_1_2761532_2762536, NZ_CP035385_1_3863628_3862618, NZ_CP035385_1_3135763_3134714, NZ_CP035385_1_3862559_3861402, NZ_CP035385_1_1351363_1350668, NZ_CP035385_1_156367_154826

Subsystem: glycolysis I (from glucose 6-phosphate)